# DNA replication - Mycobacterium tuberculosis UT205
KEGG pathway mtd03030
Organism: Mycobacterium tuberculosis UT205 (Prokaryotes > Bacteria > Actinomycetota > Mycobacterium)
Genes are placed on KEGG's reference pathway by orthology. The organism may not use every step.
Class: Genetic Information Processing > Replication and repair

[Genes]
dnaQ (UDA_3711c): dnaQ [K02342; EC 2.7.7.7]
UDA_2191: unnamed protein product [K02342; EC 2.7.7.7]
dnaE1 (UDA_1547): dnaE1 [K02337; EC 2.7.7.7]
dnaZX (UDA_3721c): dnaZX [K02343; EC 2.7.7.7]
UDA_3644c: unnamed protein product [K02341; EC 2.7.7.7]
UDA_2413c: unnamed protein product [K02340; EC 2.7.7.7]
dnaN (UDA_0002): dnaN [K02338; EC 2.7.7.7]
dnaB (UDA_0058): dnaB [K02314; EC 5.6.2.3]
dnaG (UDA_2343c): dnaG [K02316; EC 2.7.7.101]
ssb (UDA_0054): ssb [K03111]
UDA_2478c: unnamed protein product [K03111]
UDA_2228c: unnamed protein product [K22316; EC 3.1.26.4, 3.1.3.73]
rnhB (UDA_2902c): rnhB [K03470; EC 3.1.26.4]
polA (UDA_1629): polA [K02335; EC 2.7.7.7]
ligA (UDA_3014c): ligA [K01972; EC 6.5.1.2]
